Transport, Outer Membrane Porin in Corynebacterium durum F0235
Subsystem of EMBL GEMs Corynebacterium durum F0235, a genome-scale metabolic model of Corynebacterium durum F0235. It holds 27 reactions and 1 gene.
The model file names no subsystems; reactions are grouped by the subsystem or pathway that their identifiers have in BiGG, VMH, KEGG or MetaCyc, so a group may be only a fragment of its pathway.

reaction | equation | compartment | EC | gene rule | PMID
4PEPTtex: LalaDgluMdapDala (pentapeptide) transport via diffusion (extracellular to periplasm) | L-alanine-D-glutamate-meso-2,6-diaminoheptanedioate-D-alanine [extracellular space] <-> L-alanine-D-glutamate-meso-2,6-diaminoheptanedioate-D-alanine [periplasm] | several | - | - | -
ABUTtex: 4-aminobutyrate transport via diffusion (extracellular to periplasm) | 4-Aminobutanoate [extracellular space] <-> 4-Aminobutanoate [periplasm] | several | - | - | -
ACtex: Acetate transport via diffusion (extracellular to periplasm) | Acetate [extracellular space] <-> Acetate [periplasm] | several | - | - | -
ANHGMtex: GlcNAc-anhMurNAc transport via diffusion (extracellular to periplasm) | N-Acetyl-D-glucosamine(anhydrous)N-Acetylmuramic acid [extracellular space] <-> N-Acetyl-D-glucosamine(anhydrous)N-Acetylmuramic acid [periplasm] | several | - | - | -
ASPtex: L-aspartate transport via diffusion (extracellular to periplasm) | L-Aspartate [extracellular space] <-> L-Aspartate [periplasm] | several | - | - | -
CHLtex: Choline transport via diffusion (extracellular to periplasm) | Choline [extracellular space] <-> Choline [periplasm] | several | - | - | -
CLtex: Chloride (Cl-1) transport via diffusion (extracellular to periplasm) | Chloride [extracellular space] <-> Chloride [periplasm] | several | - | - | -
DCAtex: Decanoate transport via diffusion (extracellular to periplasm) | Decanoate (n-C10:0) [extracellular space] <-> Decanoate (n-C10:0) [periplasm] | several | - | - | -
D_LACtex: D-lactate transport via diffusion (extracellular to periplasm) | D-Lactate [extracellular space] <-> D-Lactate [periplasm] | several | - | - | -
FALDtex: Formaldehyde transport via diffusion (extracellular to periplasm) | Formaldehyde [extracellular space] <-> Formaldehyde [periplasm] | several | - | - | -
G3PEtex: Glycero-3-phosphoethanolamine transport via diffusion (extracellular to periplasm) | Sn-Glycero-3-phosphoethanolamine [extracellular space] <-> Sn-Glycero-3-phosphoethanolamine [periplasm] | several | - | - | -
GLNtex: L-glutamine transport via diffusion (extracellular to periplasm) | L-Glutamine [extracellular space] <-> L-Glutamine [periplasm] | several | - | - | -
GLUtex: L-glutamate transport via diffusion (extracellular to periplasm) | L-Glutamate [extracellular space] <-> L-Glutamate [periplasm] | several | - | - | -
H2Otex: H2O transport via diffusion (extracellular to periplasm) | H2O [extracellular space] <-> H2O [periplasm] | several | - | none (spontaneous) | -
ILEtex: L-isoleucine transport via diffusion (extracellular to periplasm) | L-Isoleucine [extracellular space] <-> L-Isoleucine [periplasm] | several | - | - | -
INSTtex: Inositol transport via diffusion (extracellular to periplasm) | Myo-Inositol [extracellular space] <-> Myo-Inositol [periplasm] | several | - | - | -
L_LACtex: L-lactate transport via diffusion (extracellular to periplasm) | L-Lactate [extracellular space] <-> L-Lactate [periplasm] | several | - | - | -
NH4tex: Ammonia transport via diffusion (extracellular to periplasm) | Ammonium [extracellular space] <-> Ammonium [periplasm] | several | - | none (spontaneous) | -
NO3tex: Nitrate transport via diffusion (extracellular to periplasm) | Nitrate [extracellular space] <-> Nitrate [periplasm] | several | - | - | -
NOtex: Nitric oxide transport via diffusion (extracellular to periplasm) | Nitric oxide [extracellular space] <-> Nitric oxide [periplasm] | several | - | - | -
OCTAtex: Octanoate transport via diffusion (extracellular to periplasm) | Octanoate (n-C8:0) [extracellular space] <-> Octanoate (n-C8:0) [periplasm] | several | - | - | -
ORNtex: Ornithine transport via diffusion (extracellular to periplasm) | Ornithine [extracellular space] <-> Ornithine [periplasm] | several | - | - | -
PPALtex: Propanal transport via diffusion (extracellular to periplasm) | Propanal [extracellular space] <-> Propanal [periplasm] | several | - | - | -
RIBtex: Ribose transport via diffusion (extracellular to periplasm) | D-Ribose [extracellular space] <-> D-Ribose [periplasm] | several | - | - | -
URAtex: Uracil transport via diffusion (extracellular to periplasm) | Uracil [extracellular space] <-> Uracil [periplasm] | several | - | - | -
UREAtex: Urea transport via diffusion (extracellular to periplasm) | Urea [extracellular space] <-> Urea [periplasm] | several | - | WP_006063968.1 | -
VALtex: L-valine transport via diffusion (extracellular to periplasm) | L-Valine [extracellular space] <-> L-Valine [periplasm] | several | - | - | -